Path2Models BMID000000142374: Benzoxazinoid biosynthesis
Organism: Zymomonas mobilis subsp. mobilis (strain ATCC 10988 / DSM 424 / LMG 404 / NCIMB 8938 / NRRL B-806 / ZM1)
1 reaction and 1 gene.
The model assigns no subsystems; reactions are grouped by the KEGG pathway of their KEGG reaction, so a group may be only a fragment of its pathway. Arrows are two-way because the pipeline did not curate directions.

reaction | equation | compartment | EC | gene rule | PMID
(1S,2R)-1-C-(indol-3-yl)glycerol 3-phosphate D-glyceraldehyde-3-phosphate-lyase | indole + D-glyceraldehyde 3-phosphate <-> (1S,2R)-1-C-(indol-3-yl)glycerol 3-phosphate(2-) | intracellular | 4.1.2.8, 4.2.1.20 | Zmob_1109 | -